One subsystem of AGORA2 Escherichia coli KTE205, a genome-scale metabolic model of Escherichia coli KTE205, version 2.01: 9 reactions and 9 genes.

1. 1-Phosphatidyl-1D-Myo-Inositol-3, 4-Bisphosphate 4-Phosphohydrolase, EC 3.1.3.66
   Water + 1-phosphatidyl-1D-myo-inositol 3,4-bisphosphate(5-) → 1-phosphatidyl-1D-myo-inositol 3-phosphate(3-) + hydrogenphosphate  (cytosol)
   Genes: A15K_RS02025

2. Inositol-1, 4, 5-Trisphosphate 3-Kinase
   ATP + 1D-myo-inositol 1,4,5-trisphosphate(6-) → ADP + proton + 1D-myo-inositol 1,3,4,5-tetrakisphosphate(8-)  (cytosol)
   Genes: WP_001538518.1 or A15K_RS20770

3. Myo-Inositol 1-Phosphatase, EC 3.1.3.25
   Water + 1D-myo-inositol 1-phosphate(2-) → myo-inositol + hydrogenphosphate  (cytosol)
   Genes: A15K_RS11855

4. Inositol-3, 4-Bisphosphate 4-Phosphatase, EC 3.1.3.66
   Water + 1D-myo-Inositol 3,4-bisphosphate → 1D-myo-inositol 3-phosphate(2-) + hydrogenphosphate  (cytosol)
   Genes: A15K_RS02025

5. Myo-Inositol 3-Phosphatase, EC 3.1.3.25
   Water + 1D-myo-inositol 3-phosphate(2-) → myo-inositol + hydrogenphosphate  (cytosol)
   Genes: A15K_RS11855

6. Myo-Inositol 4-Phosphatase, EC 3.1.3.25
   Water + 1D-myo-inositol 4-phosphate(2-) → myo-inositol + hydrogenphosphate  (cytosol)
   Genes: A15K_RS11855

7. myo-Inositol-hexakisphosphate 6-phosphohydrolase
   Water + myo-inositol hexakisphosphate(12-) ⇌ myo-inositol 1,3,4,5,6-pentakisphosphate(10-) + hydrogenphosphate  (cytosol)
   Genes: A15K_RS01105 or WP_001132964.1

8. Phosphatidylinositol-3,4,5-trisphosphate 3-phosphohydrolase
   Water + 1-phosphatidyl-1D-myo-inositol 3,4,5-trisphosphate(7-) ⇌ phosphatidylinositol 4,5-bisphosphate + hydrogenphosphate  (cytosol)
   Genes: WP_000491481.1

9. ATP:1-phosphatidyl-1D-myo-inositol-4-phosphate 5-phosphotransferase
   ATP + 1-phosphatidyl-1D-myo-inositol 4-phosphate(3-) ⇌ ADP + proton + phosphatidylinositol 4,5-bisphosphate  (cytosol)
   Genes: WP_000818618.1 or WP_000193383.1

Subsystem: Inositol phosphate metabolism